Methane metabolism in Liberibacter asiaticus (strain psy62)
Subsystem of Path2Models BMID000000141396, a genome-scale metabolic model of Liberibacter asiaticus (strain psy62). It holds 13 reactions and 15 genes.
The model assigns no subsystems; reactions are grouped by the KEGG pathway of their KEGG reaction, so a group may be only a fragment of its pathway. Arrows are two-way because the pipeline did not curate directions.

1. D-fructose-1,6-bisphosphate D-glyceraldehyde-3-phosphate-lyase (glycerone-phosphate-forming), EC 4.1.2.13
   D-fructofuranose 1,6-bisphosphate(4-) ⇌ D-glyceraldehyde 3-phosphate + glycerone phosphate  (intracellular)
   Genes: CLIBASIA_02695
   KEGG R01068, R01070

2. (S)-malate:NAD+ oxidoreductase, EC 1.1.1.299, 1.1.1.37, 1.1.1.38
   H(+) + NADH(2-) + oxaloacetate ⇌ NAD(+) + (S)-malate  (intracellular)
   Genes: CLIBASIA_04750
   KEGG R00342

3. 3-Phospho-D-glycerate:NAD+ 2-oxidoreductase, EC 1.1.1.95
   H(+) + NADH(2-) + 3-phospho-hydroxypyruvate ⇌ 3-phospho-D-glycerate + NAD(+)  (intracellular)
   Genes: CLIBASIA_00175
   KEGG R01513

4. 2-Phospho-D-glycerate 2,3-phosphomutase, EC 5.4.2.1, 5.4.2.4
   3-phospho-D-glycerate ⇌ 2-phospho-D-glycerate  (intracellular)
   Genes: CLIBASIA_00815
   KEGG R01518

5. 2-phospho-D-glycerate hydro-lyase (phosphoenolpyruvate-forming), EC 4.2.1.11
   H2O + phosphoenolpyruvate ⇌ 2-phospho-D-glycerate  (intracellular)
   Genes: CLIBASIA_02785
   KEGG R00658

6. 3-Phosphoserine:2-oxoglutarate aminotransferase, EC 2.6.1.52
   2-oxoglutarate + O-phospho-L-serine ⇌ 3-phospho-hydroxypyruvate + L-glutamate  (intracellular)
   Genes: CLIBASIA_00180
   KEGG R04173

7. O-phospho-L-serine phosphohydrolase, EC 3.1.3.2, 3.1.3.26, 3.1.3.3, 3.1.3.8
   H2O + O-phospho-L-serine ⇌ L-serine + phosphate  (intracellular)
   Genes: CLIBASIA_04295
   KEGG R00582

8. 5,10-Methylenetetrahydrofolate:glycine hydroxymethyltransferase, EC 2.1.2.1
   (6R)-5,10-methylenetetrahydrofolate + H2O + glycine ⇌ L-serine + (6S)-5,6,7,8-tetrahydrofolate  (intracellular)
   Genes: CLIBASIA_01170
   KEGG R00945

9. 5,10-methylenetetrahydromethanopterin:glycine hydroxymethyltransferase, EC 2.1.2.-, 2.1.2.1
   H2O + glycine + 5,10-methylenetetrahydromethanopterin(3-) ⇌ L-serine + 5,6,7,8-tetrahydromethanopterin(3-)  (intracellular)
   Genes: CLIBASIA_01170
   KEGG R09099

10. L-Serine:glyoxylate aminotransferase, EC 2.6.1.45
   L-serine + glyoxylate ⇌ glycine + 3-hydroxypyruvate  (intracellular)
   Genes: CLIBASIA_01170
   KEGG R00588

11. phosphate:oxaloacetate carboxy-lyase (adding phosphate;phosphoenolpyruvate-forming), EC 4.1.1.31
   H(+) + oxaloacetate + phosphate ⇌ CO(2) + H2O + phosphoenolpyruvate  (intracellular)
   Genes: CLIBASIA_03595
   KEGG R00345

12. pyruvate:ferredoxin 2-oxidoreductase (CoA-acetylating), EC 1.2.7.-, 1.2.7.1
   H(+) + CO(2) + reduced ferredoxin + acetyl-CoA(4-) ⇌ CoA + oxidized ferredoxin + pyruvate  (intracellular)
   Genes: CLIBASIA_02795 or CLIBASIA_02800 or CLIBASIA_02805 or CLIBASIA_02810 or CLIBASIA_04775
   KEGG R01196

13. ATP:pyruvate,water phosphotransferase, EC 2.7.9.2
   H2O + pyruvate + ATP ⇌ 2 H(+) + AMP + phosphoenolpyruvate + phosphate  (intracellular)
   Genes: CLIBASIA_01635
   KEGG R00199

Genes: CLIBASIA_02695, CLIBASIA_02785, CLIBASIA_00815, CLIBASIA_04750, CLIBASIA_00175, CLIBASIA_00180, CLIBASIA_04295, CLIBASIA_01170, CLIBASIA_02795, CLIBASIA_02800, CLIBASIA_02805, CLIBASIA_02810, CLIBASIA_04775, CLIBASIA_03595, CLIBASIA_01635